One subsystem of AGORA2 Proteus mirabilis C05028, a genome-scale metabolic model of Proteus mirabilis C05028, version 2.01: 10 reactions and 19 genes.
Reactions are grouped by the subsystem they have in other AGORA2 strains.

reaction | equation | compartment | EC | gene rule | PMID
S-Alkyl-L-cysteine S-oxide alkyl-sulfenate-lyase | S-Alkyl-L-cysteine S-oxide ⇌ 2-aminoacrylic acid + Alkyl sulfenate | cytoplasm | - | WP_017628459.1 or D491_RS0110760 or WP_017628249.1 or D491_RS0107440 | -
Adenosine phosphosulfate reductase (Menaquinol) | Menaquinol 8 + Phosphoadenosine phosphosulfate → 2 H+ + Menaquinone 8 + adenosine 3,5-bismonophosphate(4-) + Sulfite | cytoplasm | 1.8.4.8 | 1245027.3.10_12.peg | -
sulfite reductase (NADPH2) | 5 H+ + 3 NADPH + Sulfite → 3 H2O + Hydrogen sulfide + 3 NADP+ | cytoplasm | 1.8.1.2 | 1245027.3.8_15.peg or 1245027.3.9_14.peg | -
Thiosulfate Sulfurtransferase | hydrogen cyanide + thiosulfate(2-) ⇌ H+ + Sulfite + thiocyanate | cytoplasm | 2.8.1.1 | D491_RS0113725 | -
thiol-containing-reductant:hydroperoxide oxidoreductase | 2 Aryl thiol + Hydroperoxide ⇌ H2O + alcohol + Oxidized thiol-containing reductant (R-S-S-R) | cytoplasm | - | WP_004246759.1 or WP_004247207.1 or WP_004243417.1 | -
2-mercaptoethanesulfonate,acetoacetate:NADP+ oxidoreductase | Acetoacetate + Coenzyme M + NADP+ ⇌ CO2 + NADPH + 2-(2-Oxopropylthio)ethanesulfonate | cytoplasm | - | WP_004244564.1 | -
S-Methyl-3-phospho-1-thio-D-glycerate phosphohydrolase | H2O + S-Methyl-3-phospho-1-thio-D-glycerate ⇌ H+ + S-Methyl-1-thio-D-glycerate + phosphate | cytoplasm | - | D491_RS0113205 or WP_004249859.1 | -
Sulfate adenyltransferase | ATP + GTP + H2O + sulfate → 5-adenylyl sulfate(2-) + GDP + phosphate + Diphosphate | cytoplasm | 2.7.7.4 | D491_RS0100260 and (WP_004244356.1 or D491_RS0100255) | -
AMP,sulfite:thioredoxin-disulfide oxidoreductase(adenosine-5-phosphosulfate-forming) | H2O + Phosphoadenosine phosphosulfate + Reduced thioredoxin → AMP + 2 H+ + phosphate + Sulfite + Oxidized thioredoxin | cytoplasm | 1.8.4.10 | D491_RS0100245 and unknown gene | -
Thioredoxin reductase (EC 1.8.1.9) | H+ + NADPH + Oxidized thioredoxin ⇌ NADP+ + Reduced thioredoxin | cytoplasm | 1.8.1.9 | D491_RS0110420 | -

Genes: WP_017628459.1, D491_RS0110760, WP_017628249.1, D491_RS0107440, 1245027.3.10_12.peg, WP_004246759.1, WP_004247207.1, WP_004243417.1, WP_004244564.1, D491_RS0113205, WP_004249859.1, D491_RS0100245, D491_RS0100260, WP_004244356.1, D491_RS0100255, 1245027.3.8_15.peg, 1245027.3.9_14.peg, D491_RS0113725, D491_RS0110420

Subsystem: Sulfur metabolism